Transport, extracellular in an organism or community that the file does not name
Subsystem of iSG_2 (TrinhLab/ctherm-gem), a genome-scale metabolic model of an organism or community that the file does not name. It holds 16 reactions and 25 genes.
The model file names no subsystems; reactions are grouped by the subsystem or pathway that their identifiers have in BiGG, VMH, KEGG or MetaCyc, so a group may be only a fragment of its pathway.

1. Acetate reversible transport via proton symport
   Acetate [cytosol] + H+ [cytosol] <=> Acetate [extracellular] + H+ [extracellular]

2. L alanine reversible transport via proton symport
   L-Alanine [cytosol] + H+ [cytosol] <=> L-Alanine [extracellular] + H+ [extracellular]
   Genes: CLO1313_RS04285 or urtE [CLO1313_RS12630]

3. L arginine reversible transport via proton symport
   L-Arginine [cytosol] + H+ [cytosol] <=> L-Arginine [extracellular] + H+ [extracellular]
   Genes: CLO1313_RS04075 or CLO1313_RS04085 or CLO1313_RS15005 or CLO1313_RS02470

4. ATPase cytosolic, EC 3.6.1.15, 3.6.1.3, 3.6.1.5
   ATP [cytosol] + H2O [cytosol] + 2 H+ [cytosol] => ADP [cytosol] + 2 H+ [extracellular] + Phosphate [cytosol]
   Genes: CLO1313_RS10355 or CLO1313_RS14910 or CLO1313_RS14915 or CLO1313_RS14920 or CLO1313_RS14925 or CLO1313_RS14930 or CLO1313_RS14935 or CLO1313_RS14940 or CLO1313_RS14945 or CLO1313_RS14950

5. CO2 transporter via diffusion
   CO2 [cytosol] <=> CO2 [extracellular]

6. L cysteine reversible transport via proton symport
   L-Cysteine [cytosol] + H+ [cytosol] <=> L-Cysteine [extracellular] + H+ [extracellular]

7. D lactate transport via proton symport
   H+ [cytosol] + L-Lactate [cytosol] <=> H+ [extracellular] + L-Lactate [extracellular]

8. L glutamine reversible transport via proton symport
   L-Glutamine [cytosol] + H+ [cytosol] <=> L-Glutamine [extracellular] + H+ [extracellular]
   Genes: urtD [CLO1313_RS12635] or CLO1313_RS04285 or urtB [CLO1313_RS12645] or CLO1313_RS11790 or urtE [CLO1313_RS12630]

9. L glycine reversible transport via proton symport
   Glycine [cytosol] + H+ [cytosol] <=> Glycine [extracellular] + H+ [extracellular]
   Genes: CLO1313_RS07450

10. Isobutyl alcohol transport extracellular
   Isobutyl alcohol [cytosol] <=> Isobutyl alcohol [extracellular]

11. L lysine reversible transport via proton symport
   H+ [cytosol] + L-Lysine [cytosol] <=> H+ [extracellular] + L-Lysine [extracellular]
   Genes: CLO1313_RS04080 or CLO1313_RS04085 or CLO1313_RS15005

12. L methionine reversible transport via proton symport
   H+ [cytosol] + L-Methionine [cytosol] <=> H+ [extracellular] + L-Methionine [extracellular]
   Genes: CLO1313_RS11790 or CLO1313_RS11785 or CLO1313_RS11780

13. L proline reversible transport via proton symport
   H+ [cytosol] + L-Proline [cytosol] <=> H+ [extracellular] + L-Proline [extracellular]
   Genes: CLO1313_RS01990 or CLO1313_RS01085 or urtD [CLO1313_RS12635] or CLO1313_RS11790 or CLO1313_RS07450

14. Pyruvate transport in via proton symport
   H+ [cytosol] + Pyruvate [cytosol] <=> H+ [extracellular] + Pyruvate [extracellular]

15. Succinate transport via proton symport
   H+ [cytosol] + Succinate [cytosol] <=> H+ [extracellular] + Succinate [extracellular]

16. Xylitol transport via passive diffusion
   Xylitol [cytosol] <=> Xylitol [extracellular]